Sulfur metabolism in an organism or community that the file does not name
Subsystem of Escherichia_27 (cgj-tang/MAMBO_MCMC_run), a genome-scale metabolic model of an organism or community that the file does not name. It holds 4 reactions and 5 genes.
The model file names no subsystems; reactions are grouped by the subsystem or pathway that their identifiers have in BiGG, VMH, KEGG or MetaCyc, so a group may be only a fragment of its pathway.

1. thiosulfate:cyanide sulfurtranserase, EC 2.8.1.1
   HCN + H2S2O3 <=> Sulfite + Thiocyanate  (cytosol_0)
   Genes: kb|g.3210.peg.2056

2. hydrogen-sulfide:NADP+ oxidoreductase, EC 1.8.1.2, 1.8.2.2
   3 H2O + 3 NADP + H2S <=> 3 NADPH + 4 H+ + Sulfite  (cytosol_0)
   Genes: (kb|g.3210.peg.2891) and (kb|g.3210.peg.2549)

3. adenosine 3',5'-bisphosphate,sulfite:oxidized-thioredoxin oxidoreductase, EC 1.8.4.8
   3-phosphoadenylylsulfate + trdrd => Adenosine 3-5-bisphosphate + Sulfite + trdox  (cytosol_0)
   Genes: (kb|g.3210.peg.2333) and unknown gene

4. FMNH2-dependent monooxygenase (methanesulfonate), EC 1.14.14.34
   O2 + FMNH2 + methanesulfonate => H2O + FMN + Formaldehyde + Sulfite  (cytosol_0)
   Genes: kb|g.3210.peg.984